Beta oxidation of even-chain fatty acids (mitochondrial) in Homo sapiens
Subsystem of blankName (QuantitativeBiology/ai-hackathon-humangem), a genome-scale metabolic model of Homo sapiens. It holds 57 reactions and 14 genes.

1. MAR03107, EC 1.3.8.7, 1.3.8.8, 1.3.8.9, 1.3.99.-
   docosanoyl-CoA + FAD -> (2E)-docosenoyl-CoA + FADH2  (mitochondria)
   Genes: ACADVL or ACADL or ACADM or ACAD9

2. MAR03108, EC 4.2.1.17
   (2E)-docosenoyl-CoA + H2O -> 3-hydroxydocosanoyl-CoA  (mitochondria)
   Genes: HADHA

3. MAR03109, EC 1.1.1.35, 1.1.1.211
   3-hydroxydocosanoyl-CoA + NAD+ -> 3-oxodocosanoyl-CoA + H+ + NADH  (mitochondria)
   Genes: HSD17B10 and HADHA and HADH

4. MAR03110, EC 2.3.1.16, 1.1.1.211
   3-oxodocosanoyl-CoA + CoA -> acetyl-CoA + eicosanoyl-CoA  (mitochondria)
   Genes: HADHA and HADHB and ACAA2

5. MAR03111, EC 1.3.8.7, 1.3.8.8, 1.3.8.9, 1.3.99.-
   eicosanoyl-CoA + FAD -> (2E)-eicosenoyl-CoA + FADH2  (mitochondria)
   Genes: ACADVL or ACADL or ACADM or ACAD9

6. MAR03112, EC 4.2.1.17
   (2E)-eicosenoyl-CoA + H2O -> 3-hydroxyeicosanoyl-CoA  (mitochondria)
   Genes: HADHA

7. MAR03113, EC 1.1.1.35, 1.1.1.211
   3-hydroxyeicosanoyl-CoA + NAD+ -> 3-oxoeicosanoyl-CoA + H+ + NADH  (mitochondria)
   Genes: HSD17B10 and HADHA and HADH

8. MAR03114, EC 2.3.1.16, 1.1.1.211
   3-oxoeicosanoyl-CoA + CoA -> acetyl-CoA + stearoyl-CoA  (mitochondria)
   Genes: HADHA and HADHB and ACAA2

9. MAR03115, EC 1.3.8.7, 1.3.8.8, 1.3.8.9, 1.3.99.-
   FAD + stearoyl-CoA -> (2E)-octadecenoyl-CoA + FADH2  (mitochondria)
   Genes: ACADVL or ACADL or ACADM or ACAD9

10. MAR03116, EC 4.2.1.17
   (2E)-octadecenoyl-CoA + H2O -> 3-hydroxyoctadecanoyl-CoA  (mitochondria)
   Genes: HADHA
   Rhea 35349, 35347; KEGG R07760

11. MAR03117, EC 1.1.1.35, 1.1.1.211
   3-hydroxyoctadecanoyl-CoA + NAD+ -> 3-oxooctadecanoyl-CoA + H+ + NADH  (mitochondria)
   Genes: HSD17B10 and HADHA and HADH
   Rhea 35276, 35275

12. MAR03118, EC 2.3.1.16, 1.1.1.211
   3-oxooctadecanoyl-CoA + CoA -> acetyl-CoA + palmitoyl-CoA  (mitochondria)
   Genes: HADHA and HADHB and ACAA2

13. palmitoyl-CoA:electron-transfer flavoprotein 2,3-oxidoreductase (MAR03121), EC 1.3.8.7, 1.3.8.8, 1.3.8.9, 1.3.99.-, 1.3.99.3
   FAD + palmitoyl-CoA -> (2E)-hexadecenoyl-CoA + FADH2  (mitochondria)
   Genes: ACADVL or ACADL or ACADM or ACAD9
   Evidence: PMID 13295225, 1540149, 17603022, 1774065, 3597357, 6240978, 7876265
   Rhea 30747; KEGG R01279; MetaNetX MNXR125070

14. (S)-3-Hydroxyhexadecanoyl-CoA hydro-lyase (MAR03122), EC 4.2.1.17
   (2E)-hexadecenoyl-CoA + H2O -> (S)-3-hydroxyhexadecanoyl-CoA  (mitochondria)
   Genes: HADHA
   Evidence: PMID 8012501, 8188243, 1550553
   Rhea 31163; KEGG R04738; MetaNetX MNXR105372, MNXR97892

15. (S)-3-Hydroxyhexadecanoyl-CoA:NAD+ oxidoreductase (MAR03123), EC 1.1.1.35, 1.1.1.211
   (S)-3-hydroxyhexadecanoyl-CoA + NAD+ -> 3-oxopalmitoyl-CoA + H+ + NADH  (mitochondria)
   Genes: HSD17B10 and HADHA and HADH
   Evidence: PMID 10231530, 10329704, 1550553, 1651711, 7150615, 8188243, 8687463, 9553139
   Rhea 31159; KEGG R04737; MetaNetX MNXR100548, MNXR105371

16. myristoyl-CoA:acetylCoA C-myristoyltransferase (MAR03125), EC 2.3.1.16, 1.1.1.211
   3-oxopalmitoyl-CoA + CoA -> acetyl-CoA + myristoyl-CoA  (mitochondria)
   Genes: HADHA and HADHB and ACAA2
   Evidence: PMID 10706581, 1121274, 1679347, 3194209, 6378901, 8241273
   Rhea 18161; KEGG R03991; MetaNetX MNXR95203

17. tetradecanoyl-CoA:electron-transfer flavoprotein 2,3-oxidoreductase (MAR03128), EC 1.3.8.7, 1.3.8.8, 1.3.8.9, 1.3.99.-, 1.3.3.6
   FAD + myristoyl-CoA -> (2E)-tetradecenoyl-CoA + FADH2  (mitochondria)
   Genes: ACADVL or ACOX3 or ACADL or ACADM or ACOX1 or ACAD9
   Evidence: PMID 13295225, 1540149, 17603022, 1774065, 3597357, 6240978, 7876265
   Rhea 28358; KEGG R03990; MetaNetX MNXR95300

18. (S)-3-Hydroxytetradecanoyl-CoA hydro-lyase (MAR03129), EC 4.2.1.17
   (2E)-tetradecenoyl-CoA + H2O -> (S)-3-hydroxytetradecanoyl-CoA  (mitochondria)
   Genes: HADHA
   Evidence: PMID 8012501, 8188243, 1550553
   Rhea 31171; KEGG R04740; MetaNetX MNXR105373, MNXR97891

19. (S)-3-Hydroxytetradecanoyl-CoA:NAD+ oxidoreductase (MAR03130), EC 1.1.1.35, 1.1.1.211
   (S)-3-hydroxytetradecanoyl-CoA + NAD+ -> 3-oxotetradecanoyl-CoA + H+ + NADH  (mitochondria)
   Genes: HSD17B10 and HADHA and HADH
   Evidence: PMID 10231530, 10329704, 1550553, 1651711, 7150615, 8188243, 8687463, 9553139, 1550553
   Rhea 31167; KEGG R04739; MetaNetX MNXR100547

20. Lauroyl-CoA:acetyl-CoA C-acyltransferase (MAR03132), EC 2.3.1.16, 1.1.1.211
   3-oxotetradecanoyl-CoA + CoA -> acetyl-CoA + lauroyl-CoA  (mitochondria)
   Genes: HADHA and HADHB and ACAA2
   Evidence: PMID 1121274, 1679347, 3194209, 6378901, 8241273, 1550553
   Rhea 31091; KEGG R03858; MetaNetX MNXR95201

21. lauroyl-CoA:electron-transfer flavoprotein 2,3-oxidoreductase (MAR03135), EC 1.3.8.7, 1.3.8.8, 1.3.8.9, 1.3.99.-, 1.3.3.6
   FAD + lauroyl-CoA -> (2E)-dodecenoyl-CoA + FADH2  (mitochondria)
   Genes: ACADVL or ACADL or ACADM or ACAD9
   Evidence: PMID 13295225, 1540149, 17603022, 1774065, 3597357, 6240978, 7876265
   Rhea 31039; KEGG R03857; MetaNetX MNXR95299

22. (S)-3-Hydroxydodecanoyl-CoA hydro-lyase (MAR03136), EC 1.3.3.6, 4.2.1.17
   (2E)-dodecenoyl-CoA + H2O -> (S)-3-hydroxydodecanoyl-CoA  (mitochondria)
   Genes: HADHA or ECHS1
   Evidence: PMID 17603022, 1774065, 3597357, 6240978, 7876265, 8012501, 8188243, 13295248
   Rhea 31075; KEGG R04170; MetaNetX MNXR97890

23. (S)-3-hydroxydodecanoyl-CoA:NAD+ oxidoreductase (MAR03137), EC 1.1.1.35, 1.1.1.211
   (S)-3-hydroxydodecanoyl-CoA + NAD+ -> 3-oxododecanoyl-CoA + H+ + NADH  (mitochondria)
   Genes: HSD17B10 and HADHA and HADH
   Evidence: PMID 10231530, 10329704, 1550553, 1651711, 7150615, 8188243, 8687463, 9553139, 8687463
   Rhea 31179; KEGG R04741; MetaNetX MNXR100546

24. Decanoyl-CoA:acetyl-CoA C-acyltransferase (MAR03139), EC 2.3.1.16, 1.1.1.211
   3-oxododecanoyl-CoA + CoA -> acetyl-CoA + decanoyl-CoA  (mitochondria)
   Genes: HADHA and HADHB and ACAA2
   Evidence: PMID 1121274, 1679347, 3194209, 6378901, 8241273, 1550553
   Rhea 31185, 31183; KEGG R04742; MetaNetX MNXR95199, MNXR95200

25. decanoyl-CoA:electron-transfer flavoprotein 2,3-oxidoreductase (MAR03142), EC 1.3.8.7, 1.3.99.-, 1.3.3.6
   decanoyl-CoA + FAD -> (2E)-decenoyl-CoA + FADH2  (mitochondria)
   Genes: ACOX3 or ACOX1 or ACADM or ACAD9
   Evidence: PMID 13295225, 3597357, 17603022, 1774065, 6240978, 7876265
   Rhea 28354; KEGG R04754; MetaNetX MNXR109095

26. (S)-Hydroxydecanoyl-CoA hydro-lyase (MAR03143), EC 4.2.1.17
   (2E)-decenoyl-CoA + H2O -> (S)-hydroxydecanoyl-CoA  (mitochondria)
   Genes: HADHA or ECHS1
   Evidence: PMID 8012501, 8188243, 13295248
   Rhea 31191; KEGG R04744; MetaNetX MNXR97889

27. (S)-hydroxydecanoyl-CoA:NAD+ oxidoreductase (MAR03144), EC 1.1.1.35, 1.1.1.211
   (S)-hydroxydecanoyl-CoA + NAD+ -> 3-oxodecanoyl-CoA + H+ + NADH  (mitochondria)
   Genes: HSD17B10 and HADHA and HADH
   Evidence: PMID 10231530, 10329704, 1550553, 1651711, 7150615, 8188243, 8687463, 9553139, 8687463
   Rhea 31187; KEGG R04743; MetaNetX MNXR100545

28. Octanoyl-CoA:acetyl-CoA C-acyltransferase (MAR03146), EC 2.3.1.16, 1.1.1.211
   3-oxodecanoyl-CoA + CoA -> acetyl-CoA + octanoyl-CoA  (mitochondria)
   Genes: HADHA and HADHB and ACAA2
   Evidence: PMID 1121274, 1679347, 3194209, 6378901, 8241273, 1550553
   Rhea 31089, 31087; KEGG R03778; MetaNetX MNXR95198

29. octanoyl-CoA:electron-transfer flavoprotein 2-oxidoreductase (MAR03149), EC 1.3.8.7, 1.3.99.-, 1.3.3.6
   FAD + octanoyl-CoA -> (2E)-octenoyl-CoA + FADH2  (mitochondria)
   Genes: ACOX3 or ACOX1 or ACADM or ACAD9
   Evidence: PMID 17603022, 1774065, 13295225, 3597357, 6240978, 7876265
   Rhea 30943; KEGG R03777; MetaNetX MNXR95304

30. (S)-Hydroxyoctanoyl-CoA hydro-lyase (MAR03150), EC 4.2.1.17
   (2E)-octenoyl-CoA + H2O -> (S)-hydroxyoctanoyl-CoA  (mitochondria)
   Genes: HADHA or ECHS1
   Evidence: PMID 8012501, 8188243, 13295248
   Rhea 31199; KEGG R04746; MetaNetX MNXR97888

31. (S)-hydroxyoctanoyl-CoA:NAD+ oxidoreductase (MAR03151), EC 1.1.1.35, 1.1.1.211
   (S)-hydroxyoctanoyl-CoA + NAD+ -> 3-oxooctanoyl-CoA + H+ + NADH  (mitochondria)
   Genes: HSD17B10 and HADHA and HADH
   Evidence: PMID 10231530, 10329704, 1550553, 1651711, 7150615, 8188243, 8687463, 9553139, 8687463
   Rhea 31195; KEGG R04745; MetaNetX MNXR100544

32. Hexanoyl-CoA:acetyl-CoA C-acyltransferase (MAR03153), EC 2.3.1.16, 1.1.1.211
   3-oxooctanoyl-CoA + CoA -> acetyl-CoA + hexanoyl-CoA  (mitochondria)
   Genes: HADHA and HADHB and ACAA2
   Evidence: PMID 1121274, 1679347, 3194209, 6378901, 8241273, 1550553
   Rhea 31205, 31203; KEGG R04747; MetaNetX MNXR109092

33. hexanoyl-CoA:electron-transfer flavoprotein 2,3-oxidoreductase (MAR03156), EC 1.3.8.5, 1.3.3.6
   FAD + hexanoyl-CoA -> (2E)-hexenoyl-CoA + FADH2  (mitochondria)
   Genes: ACOX3 or ACOX1 or ACADSB
   Evidence: PMID 13295225, 3597357, 17603022, 1774065, 6240978, 7876265
   Rhea 31207; KEGG R04751; MetaNetX MNXR109093

34. (S)-Hydroxyhexanoyl-CoA hydro-lyase (MAR03157), EC 4.2.1.17
   (2E)-hexenoyl-CoA + H2O -> (S)-hydroxyhexanoyl-CoA  (mitochondria)
   Genes: HADHA or ECHS1
   Evidence: PMID 8012501, 8188243, 13295248
   Rhea 30547; KEGG R04749; MetaNetX MNXR97886

35. (S)-hydroxyhexanoyl-CoA:NAD+ oxidoreductase (MAR03158), EC 1.1.1.35, 1.1.1.211
   (S)-hydroxyhexanoyl-CoA + NAD+ -> 3-oxohexanoyl-CoA + H+ + NADH  (mitochondria)
   Genes: HSD17B10 and HADHA and HADH
   Evidence: PMID 10231530, 10329704, 1550553, 1651711, 7150615, 8188243, 8687463, 9553139, 8687463
   Rhea 31143; KEGG R04748; MetaNetX MNXR100543

36. butanoyl-CoA:acetyl-CoA C-butanoyltransferase (MAR03160), EC 2.3.1.16, 1.1.1.211
   3-oxohexanoyl-CoA + CoA -> acetyl-CoA + butyryl-CoA  (mitochondria)
   Genes: HADHA and HADHB and ACAA2
   Evidence: PMID 10806397, 1121274, 1679347, 1735445, 1979337, 2048733, 3194209, 6378901, 8241273, 1550553
   Rhea 31111; KEGG R01177; MetaNetX MNXR95196

37. MAR03398, EC 4.2.1.17, 1.1.1.35, 1.1.1.211, 1.3.8.7, 1.3.8.8, 1.3.8.9, 2.3.1.16
   (9E)-tetradecenoyl-CoA + 6 CoA + 5 FAD + 6 H2O + 6 NAD+ -> 7 acetyl-CoA + 5 FADH2 + 6 H+ + 6 NADH  (mitochondria)
   Genes: ACAA1 or HSD17B10 or ACADVL or HADHA or ACADL or ACADM or ECHS1 or HADHB or HADH or ACAA2 or ACAD9

38. MAR03406, EC 4.2.1.17, 1.1.1.35, 1.1.1.211, 1.3.8.7, 1.3.8.8, 1.3.8.9, 2.3.1.16
   (13Z)-octadecenoyl-CoA + 8 CoA + 7 FAD + 8 H2O + 8 NAD+ -> 9 acetyl-CoA + 7 FADH2 + 8 H+ + 8 NADH  (mitochondria)
   Genes: ACAA1 or HSD17B10 or ACADVL or HADHA or ACADL or ACADM or ECHS1 or HADHB or HADH or ACAA2 or ACAD9

39. MAR03407, EC 4.2.1.17, 1.1.1.35, 1.1.1.211, 1.3.8.7, 1.3.8.8, 1.3.8.9, 2.3.1.16
   (9E)-octadecenoyl-CoA + 8 CoA + 7 FAD + 8 H2O + 8 NAD+ -> 9 acetyl-CoA + 7 FADH2 + 8 H+ + 8 NADH  (mitochondria)
   Genes: ACAA1 or HSD17B10 or ACADVL or HADHA or ACADL or ACADM or ECHS1 or HADHB or HADH or ACAA2 or ACAD9

40. MAR03408, EC 4.2.1.17, 1.1.1.35, 1.1.1.211, 1.3.8.7, 1.3.8.8, 1.3.8.9, 2.3.1.16
   (7Z)-octadecenoyl-CoA + 8 CoA + 7 FAD + 8 H2O + 8 NAD+ -> 9 acetyl-CoA + 7 FADH2 + 8 H+ + 8 NADH  (mitochondria)
   Genes: ACAA1 or HSD17B10 or ACADVL or HADHA or ACADL or ACADM or ECHS1 or HADHB or HADH or ACAA2 or ACAD9

41. MAR03409, EC 4.2.1.17, 1.1.1.35, 1.1.1.211, 1.3.8.7, 1.3.8.8, 1.3.8.9, 2.3.1.16
   (6Z,9Z)-octadecadienoyl-CoA + 8 CoA + 6 FAD + 8 H2O + 8 NAD+ -> 9 acetyl-CoA + 6 FADH2 + 8 H+ + 8 NADH  (mitochondria)
   Genes: ACAA1 or HSD17B10 or ACADVL or HADHA or ACADL or ACADM or ECHS1 or HADHB or HADH or ACAA2 or ACAD9

42. MAR03411, EC 4.2.1.17, 1.1.1.35, 1.1.1.211, 1.3.8.7, 1.3.8.8, 1.3.8.9, 2.3.1.16
   9-eicosenoyl-CoA + 9 CoA + 8 FAD + 9 H2O + 9 NAD+ -> 10 acetyl-CoA + 8 FADH2 + 9 H+ + 9 NADH  (mitochondria)
   Genes: ACAA1 or HSD17B10 or ACADVL or HADHA or ACADL or ACADM or ECHS1 or HADHB or HADH or ACAA2 or ACAD9

43. MAR03413, EC 4.2.1.17, 1.1.1.35, 1.1.1.211, 1.3.8.7, 1.3.8.8, 1.3.8.9, 2.3.1.16
   (8Z,11Z)-eicosadienoyl-CoA + 9 CoA + 7 FAD + 9 H2O + 9 NAD+ -> 10 acetyl-CoA + 7 FADH2 + 9 H+ + 9 NADH  (mitochondria)
   Genes: ACAA1 or HSD17B10 or ACADVL or HADHA or ACADL or ACADM or ECHS1 or HADHB or HADH or ACAA2 or ACAD9

44. MAR03414, EC 4.2.1.17, 1.1.1.35, 1.1.1.211, 1.3.8.7, 1.3.8.8, 1.3.8.9, 2.3.1.16
   (5Z,8Z,11Z)-eicosatrienoyl-CoA + 9 CoA + 6 FAD + 9 H2O + 9 NAD+ -> 10 acetyl-CoA + 6 FADH2 + 9 H+ + 9 NADH  (mitochondria)
   Genes: ACAA1 or HSD17B10 or ACADVL or HADHA or ACADL or ACADM or ECHS1 or HADHB or HADH or ACAA2 or ACAD9

45. MAR03416, EC 4.2.1.17, 1.1.1.35, 1.1.1.211, 1.3.8.7, 1.3.8.8, 1.3.8.9, 2.3.1.16
   (11Z)-docosenoyl-CoA + 10 CoA + 9 FAD + 10 H2O + 10 NAD+ -> 11 acetyl-CoA + 9 FADH2 + 10 H+ + 10 NADH  (mitochondria)
   Genes: ACAA1 or HSD17B10 or ACADVL or HADHA or ACADL or ACADM or ECHS1 or HADHB or HADH or ACAA2 or ACAD9

46. MAR03421, EC 4.2.1.17, 1.1.1.35, 1.1.1.211, 1.3.8.7, 1.3.8.8, 1.3.8.9, 2.3.1.16
   (7Z,10Z,13Z,16Z)-docosatetraenoyl-CoA + 10 CoA + 6 FAD + 10 H2O + 10 NAD+ -> 11 acetyl-CoA + 6 FADH2 + 10 H+ + 10 NADH  (mitochondria)
   Genes: ACAA1 or HSD17B10 or ACADVL or HADHA or ACADL or ACADM or ECHS1 or HADHB or HADH or ACAA2 or ACAD9

47. MAR03423, EC 4.2.1.17, 1.1.1.35, 1.1.1.211, 1.3.8.7, 1.3.8.8, 1.3.8.9, 2.3.1.16
   (11Z,14Z)-eicosadienoyl-CoA + 9 CoA + 7 FAD + 9 H2O + 9 NAD+ -> 10 acetyl-CoA + 7 FADH2 + 9 H+ + 9 NADH  (mitochondria)
   Genes: ACAA1 or HSD17B10 or ACADVL or HADHA or ACADL or ACADM or ECHS1 or HADHB or HADH or ACAA2 or ACAD9

48. MAR03424, EC 4.2.1.17, 1.1.1.35, 1.1.1.211, 1.3.8.7, 1.3.8.8, 1.3.8.9, 2.3.1.16
   (13Z,16Z)-docosadienoyl-CoA + 10 CoA + 8 FAD + 10 H2O + 10 NAD+ -> 11 acetyl-CoA + 8 FADH2 + 10 H+ + 10 NADH  (mitochondria)
   Genes: ACAA1 or HSD17B10 or ACADVL or HADHA or ACADL or ACADM or ECHS1 or HADHB or HADH or ACAA2 or ACAD9

49. MAR03425, EC 4.2.1.17, 1.1.1.35, 1.1.1.211, 1.3.8.7, 1.3.8.8, 1.3.8.9, 2.3.1.16
   10,13,16-docosatrienoyl-CoA + 10 CoA + 7 FAD + 10 H2O + 10 NAD+ -> 11 acetyl-CoA + 7 FADH2 + 10 H+ + 10 NADH  (mitochondria)
   Genes: ACAA1 or HSD17B10 or ACADVL or HADHA or ACADL or ACADM or ECHS1 or HADHB or HADH or ACAA2 or ACAD9

50. MAR09719, EC 4.2.1.17, 1.1.1.35, 1.1.1.211, 1.3.8.7, 1.3.8.8, 1.3.8.9, 2.3.1.16
   (6Z,9Z,12Z,15Z)-octadecatetraenoyl-CoA + 8 CoA + 4 FAD + 8 H2O + 8 NAD+ -> 9 acetyl-CoA + 4 FADH2 + 8 H+ + 8 NADH  (mitochondria)
   Genes: ACAA1 or HSD17B10 or ACADVL or HADHA or ACADL or ACADM or ECHS1 or HADHB or HADH or ACAA2 or ACAD9

51. MAR03427, EC 4.2.1.17, 1.1.1.35, 1.1.1.211, 1.3.8.7, 1.3.8.8, 1.3.8.9, 2.3.1.16
   (8Z,11Z,14Z,17Z)-eicosatetraenoyl-CoA + 9 CoA + 5 FAD + 9 H2O + 9 NAD+ -> 10 acetyl-CoA + 5 FADH2 + 9 H+ + 9 NADH  (mitochondria)
   Genes: ACAA1 or HSD17B10 or ACADVL or HADHA or ACADL or ACADM or ECHS1 or HADHB or HADH or ACAA2 or ACAD9

52. MAR03428, EC 4.2.1.17, 1.1.1.35, 1.1.1.211, 1.3.8.7, 1.3.8.8, 1.3.8.9, 2.3.1.16
   (5Z,8Z,11Z,14Z,17Z)-eicosapentaenoyl-CoA + 9 CoA + 4 FAD + 9 H2O + 9 NAD+ -> 10 acetyl-CoA + 4 FADH2 + 9 H+ + 9 NADH  (mitochondria)
   Genes: ACAA1 or HSD17B10 or ACADVL or HADHA or ACADL or ACADM or ECHS1 or HADHB or HADH or ACAA2 or ACAD9

53. MAR03429, EC 4.2.1.17, 1.1.1.35, 1.1.1.211, 1.3.8.7, 1.3.8.8, 1.3.8.9, 2.3.1.16
   (7Z,10Z,13Z,16Z,19Z)-docosapentaenoyl-CoA + 10 CoA + 5 FAD + 10 H2O + 10 NAD+ -> 11 acetyl-CoA + 5 FADH2 + 10 H+ + 10 NADH  (mitochondria)
   Genes: ACAA1 or HSD17B10 or ACADVL or HADHA or ACADL or ACADM or ECHS1 or HADHB or HADH or ACAA2 or ACAD9

54. MAR03430, EC 4.2.1.17, 1.1.1.35, 1.1.1.211, 1.3.8.7, 1.3.8.8, 1.3.8.9, 2.3.1.16
   (4Z,7Z,10Z,13Z,16Z,19Z)-docosahexaenoyl-CoA + 10 CoA + 4 FAD + 10 H2O + 10 NAD+ -> 11 acetyl-CoA + 4 FADH2 + 10 H+ + 10 NADH  (mitochondria)
   Genes: ACAA1 or HSD17B10 or ACADVL or HADHA or ACADL or ACADM or ECHS1 or HADHB or HADH or ACAA2 or ACAD9

55. MAR03431, EC 4.2.1.17, 1.1.1.35, 1.1.1.211, 1.3.8.7, 1.3.8.8, 1.3.8.9, 2.3.1.16
   (11Z,14Z,17Z)-eicosatrienoyl-CoA + 9 CoA + 6 FAD + 9 H2O + 9 NAD+ -> 10 acetyl-CoA + 6 FADH2 + 9 H+ + 9 NADH  (mitochondria)
   Genes: ACAA1 or HSD17B10 or ACADVL or HADHA or ACADL or ACADM or ECHS1 or HADHB or HADH or ACAA2 or ACAD9

56. MAR03432, EC 4.2.1.17, 1.1.1.35, 1.1.1.211, 1.3.8.7, 1.3.8.8, 1.3.8.9, 2.3.1.16
   13,16,19-docosatrienoyl-CoA + 10 CoA + 7 FAD + 10 H2O + 10 NAD+ -> 11 acetyl-CoA + 7 FADH2 + 10 H+ + 10 NADH  (mitochondria)
   Genes: ACAA1 or HSD17B10 or ACADVL or HADHA or ACADL or ACADM or ECHS1 or HADHB or HADH or ACAA2 or ACAD9

57. MAR03433, EC 4.2.1.17, 1.1.1.35, 1.1.1.211, 1.3.8.7, 1.3.8.8, 1.3.8.9, 2.3.1.16
   10,13,16,19-docosatetraenoyl-CoA + 10 CoA + 6 FAD + 10 H2O + 10 NAD+ -> 11 acetyl-CoA + 6 FADH2 + 10 H+ + 10 NADH  (mitochondria)
   Genes: ACAA1 or HSD17B10 or ACADVL or HADHA or ACADL or ACADM or ECHS1 or HADHB or HADH or ACAA2 or ACAD9